Biosynthesis of unsaturated fatty acids in Ehrlichia chaffeensis (strain Arkansas)
Subsystem of Path2Models BMID000000141161, a genome-scale metabolic model of Ehrlichia chaffeensis (strain Arkansas). It holds 5 reactions and 5 genes.
The model assigns no subsystems; reactions are grouped by the KEGG pathway of their KEGG reaction, so a group may be only a fragment of its pathway. Arrows are two-way because the pipeline did not curate directions.

1. R07765 (MNXR1839_i), EC 1.3.1.93
   H(+) + NADH(2-) + (2E)-Octadecenoyl-[acp] <=> Octadecanoyl-[acyl-carrier protein] + NAD(+)  (intracellular)
   Genes: ECH_0811 or ECH_0974

2. R07764 (MNXR148_i), EC 4.2.1.134
   H2O + (2E)-Octadecenoyl-[acp] <=> 3-Hydroxyoctadecanoyl-[acp]  (intracellular)
   Genes: ECH_1073

3. R07763 (MNXR192_i), EC 1.1.1.100
   H(+) + 3-Oxostearoyl-[acp] + NADPH <=> 3-Hydroxyoctadecanoyl-[acp] + NADP(+)  (intracellular)
   Genes: ECH_0669

4. R07759 (MNXR60504_i), EC 1.1.1.-, 1.1.1.211, 1.1.1.330
   H(+) + 3-oxooctadecanoyl-CoA(4-) + NADPH <=> 3-hydroxyoctadecanoyl-CoA(4-) + NADP(+)  (intracellular)
   Genes: ECH_0669

5. R07762 (MNXR36453_i), EC 2.3.1.179, 2.3.1.199, 2.3.1.41
   CO(2) + 3-Oxostearoyl-[acp] + holo-[acyl-carrier protein] <=> carboxyacetyl-[acyl-carrier protein] + palmitoyl-[acyl-carrier protein]  (intracellular)
   Genes: ECH_0882

Genes: ECH_0811, ECH_0974, ECH_1073, ECH_0882, ECH_0669